One subsystem of Synechocystis sp. PCC 6803_GCF_001318385.1.seed (wupeng1998/PEAR), a genome-scale metabolic model of Synechocystis sp. PCC 6803: 15 reactions and 7 genes.
The model file names no subsystems; reactions are grouped by the subsystem or pathway that their identifiers have in BiGG, VMH, KEGG or MetaCyc, so a group may be only a fragment of its pathway.

1. ATP:pantothenate 4'-phosphotransferase, EC 2.7.1.33
   ATP + PAN => ADP + H+ + 4-phosphopantothenate  (cytosol)
   Genes: WP_010872745.1

2. (R)-4'-Phosphopantothenate:L-cysteine ligase, EC 6.3.2.5
   CTP + L-Cysteine + 4-phosphopantothenate => PPi + CMP + 2 H+ + (R)-4'-Phosphopantothenoyl-L-cysteine  (cytosol)
   Genes: WP_010872571.1

3. N-[(R)-4'-Phosphopantothenoyl]-L-cysteine carboxy-lyase, EC 4.1.1.36
   H+ + (R)-4'-Phosphopantothenoyl-L-cysteine => CO2 + Phosphopantetheine  (cytosol)
   Genes: WP_010872571.1

4. ATP:pantetheine-4'-phosphate adenylyltransferase, EC 2.7.7.3
   ATP + Phosphopantetheine => PPi + Dephospho-CoA  (cytosol)
   Genes: WP_010873765.1

5. ATP:dephospho-CoA 3'-phosphotransferase, EC 2.7.1.24
   ATP + Dephospho-CoA => ADP + CoA + H+  (cytosol)
   Genes: WP_010874096.1

6. (R)-4'-Phosphopantothenate:L-cysteine ligase, EC 6.3.2.5, 6.3.2.51
   ATP + L-Cysteine + 4-phosphopantothenate => PPi + AMP + 2 H+ + (R)-4'-Phosphopantothenoyl-L-cysteine  (cytosol)
   Genes: WP_010872571.1

7. ATP:pantothenate 4'-phosphotransferase, EC 2.7.1.33
   ATP + N-Pantothenoylcysteine => ADP + H+ + (R)-4'-Phosphopantothenoyl-L-cysteine  (cytosol)
   Genes: WP_010872745.1

8. ATP:pantothenate 4'-phosphotransferase, EC 2.7.1.33, 2.7.1.34
   ATP + Pantetheine => ADP + H+ + Phosphopantetheine  (cytosol)
   Genes: WP_010872745.1

9. 2,3-Dihydroxy-3-methylbutanoate:NADP+ oxidoreductase (isomerizing), EC 1.1.1.86
   NADPH + H+ + ALCTT <=> NADP + 2,3-Dihydroxy-isovalerate  (cytosol)
   Genes: WP_014407160.1

10. 2,3-Dihydroxy-3-methylbutanoate hydro-lyase, EC 4.2.1.9
   2,3-Dihydroxy-isovalerate => H2O + 3-Methyl-2-oxobutanoate  (cytosol)
   Genes: WP_010874288.1

11. 5,10-Methylenetetrahydrofolate:3-methyl-2-oxobutanoate hydroxymethyltransferase, EC 2.1.2.11
   H2O + 3-Methyl-2-oxobutanoate + 5-10-Methylenetetrahydrofolate <=> Tetrahydrofolate + 2-Dehydropantoate  (cytosol)
   Genes: WP_010874037.1

12. (R)-Pantoate:NADP+ 2-oxidoreductase, EC 1.1.1.169
   NADPH + H+ + 2-Dehydropantoate => NADP + Pantoate  (cytosol)

13. ATP:(R)-pantoate 4-phosphotransferase, EC 2.7.1.169
   ATP + Pantoate => ADP + H+ + (2R)-2-hydroxy-3,3-dimethyl-4-(phosphonatooxy)butanoate  (cytosol)

14. (R)-4-phosphopantoate:beta-alanine ligase (AMP-forming), EC 6.3.2.36
   (2R)-2-hydroxy-3,3-dimethyl-4-(phosphonatooxy)butanoate + ATP + beta-Alanine => PPi + AMP + 2 H+ + 4-phosphopantothenate  (cytosol)

15. CoA:apo-[acyl-carrier-protein] pantetheinephosphotransferase, EC 2.7.8.-, 2.7.8.7
   CoA + apo-ACP => Adenosine 3-5-bisphosphate + ACP  (cytosol)

Genes: WP_010872571.1, WP_010874288.1, WP_010874096.1, WP_010873765.1, WP_010872745.1, WP_010874037.1, WP_014407160.1

Subsystem: Pantothenate and CoA biosynthesis